Path2Models BMID000000142646: Taurine and hypotaurine metabolism
Organism: Rivularia sp. PCC 7116
4 reactions and 6 genes.
The model assigns no subsystems; reactions are grouped by the KEGG pathway of their KEGG reaction, so a group may be only a fragment of its pathway. Arrows are two-way because the pipeline did not curate directions.

1. L-Alanine:NAD+ oxidoreductase (deaminating) (MNXR621_i), EC 1.4.1.1
   H2O + L-alanine zwitterion + NAD(+) ⇌ H(+) + NADH(2-) + NH4(+) + pyruvate  (intracellular)
   Genes: Riv7116_5974 or Riv7116_2211
   KEGG R00396

2. L-glutamate:NAD+ oxidoreductase (deaminating) (MNXR32818_i), EC 1.4.1.2, 1.4.1.3, 1.4.1.4
   H2O + NAD(+) + L-glutamate ⇌ H(+) + NADH(2-) + NH4(+) + 2-oxoglutarate  (intracellular)
   Genes: Riv7116_2520 or Riv7116_4393
   KEGG R00243

3. (5-L-glutamyl)-peptide:taurine 5-glutamyltransferase (MNXR59275_i), EC 2.3.2.2
   taurine + (5-L-Glutamyl)-peptide ⇌ a peptide + 5-Glutamyl-taurine  (intracellular)
   Genes: Riv7116_5749
   KEGG R01687

4. ATP:acetate phosphotransferase (MNXR390_i), EC 2.7.2.1, 2.7.2.15
   acetyl phosphate(2-) + ADP ⇌ acetate + ATP  (intracellular)
   Genes: Riv7116_3089
   KEGG R00315

Genes: Riv7116_5974, Riv7116_2211, Riv7116_2520, Riv7116_4393, Riv7116_5749, Riv7116_3089